One subsystem of 65058.66 (emmamglass/Bacterial_Pathogens_GENRE_Database), a genome-scale metabolic model of Corynebacterium ulcerans: 3 reactions and 5 genes.
The model file names no subsystems; reactions are grouped by the subsystem or pathway that their identifiers have in BiGG, VMH, KEGG or MetaCyc, so a group may be only a fragment of its pathway.
Gene identifiers with a prefix, such as mel:Metbo_2217, appear to be sequence matches in KEGG and can belong to other species.

1. UDP-N-acetylmuramate:L-alanine ligase (ADP-forming), EC 6.3.2.8
   ATP + L-Alanine + UDP-MurNAc → UDP-N-acetylmuramoyl-L-alanine + ADP + Phosphate + H+  (cytosol)
   Genes: mel:Metbo_2217 or cun:Cul210932_1581 or ndk:I601_2734

2. UDP-N-acetylmuramoyl-L-alanine:D-glutamate ligase(ADP-forming), EC 6.3.2.9
   D-Glutamate + UDP-N-acetylmuramoyl-L-alanine + ATP → UDP-N-acetylmuramoyl-L-alanyl-D-glutamate + ADP + Phosphate + H+  (cytosol)
   Genes: cun:Cul210932_1584

3. Glutamate Racemase, EC 5.1.1.3
   L-Glutamate ⇌ D-Glutamate  (cytosol)
   Genes: cun:Cul210932_1836

Genes: mel:Metbo_2217, cun:Cul210932_1581, ndk:I601_2734, cun:Cul210932_1584, cun:Cul210932_1836

Subsystem: D-Glutamine and D-glutamate metabolism